SRR9274579.asm1 (Gibbons-Lab/2021_microbiome_course_data): Folate biosynthesis
Organism: an organism or community that the file does not name
5 reactions and 3 genes.
The model file names no subsystems; reactions are grouped by the subsystem or pathway that their identifiers have in BiGG, VMH, KEGG or MetaCyc, so a group may be only a fragment of its pathway.

reaction | equation | compartment | EC | gene rule | PMID
Dihydrofolate:NAD+ oxidoreductase | Folate + H+ + NADH -> 7,8-Dihydrofolate + NAD+ | cytosol | 1.5.1.3 | k141_705_12 | -
Dihydroneopterin aldolase | Dihydroneopterin -> 2 Amino 4 hydroxy 6 hydroxymethyl 7 8 dihydropteridine + Glycolaldehyde | cytosol | - | k141_189_28 | -
Dihydropteroate synthase | 2 Amino 4 hydroxy 6 hydroxymethyl 7 8 dihydropteridine + 4-Aminobenzoate -> Dihydropteroate + H2O | cytosol | - | k141_189_29 | -
5,6,7,8-Tetrahydrofolate:NAD+ oxidoreductase | Folate + 2 H+ + 2 NADH -> 2 NAD+ + 5,6,7,8-Tetrahydrofolate | cytosol | 1.5.1.3 | k141_705_12 | -
5,6,7,8-Tetrahydrofolate:NADP+ oxidoreductase | Folate + 2 H+ + 2 NADPH -> 2 NADP+ + 5,6,7,8-Tetrahydrofolate | cytosol | 1.5.1.3 | k141_705_12 | -